A KEGG organism pathway
Organism: Bacillus thuringiensis Al Hakam (Prokaryotes > Bacteria > Bacilli > Bacillus)
The steps and any description are KEGG's general ones. This genome's genes are matched to them by orthology.

[Reactions]
  3-[(3aS,4S,5R,7aS)-5-Hydroxy-7a-methyl-1-oxooctahydro-1H-inden-4-yl]-3-oxopropanoyl-CoA => Acetyl-CoA + (3aS,4S,5R,7aS)-5-Hydroxy-7a-methyl-1-oxooctahydro-1H-indene-4-carboxyl-CoA. 3-[(3aS,4S,5R,7aS)-5-Hydroxy-7a-methyl-1-oxooctahydro-1H-inden-4-yl]-3-oxopropanoyl-CoA + CoA <=> (3aS,4S,5R,7aS)-5-Hydroxy-7a-methyl-1-oxooctahydro-1H-indene-4-carboxyl-CoA + Acetyl-CoA (R13479, EC 2.3.1.16). Catalysed by acetyl-CoA acyltransferase: acaB (BALH_4546).
  9-Carboxy-6-methyl-3,7-dioxononanoyl-CoA => Acetyl-CoA + 7-Carboxy-4-methyl-5-oxoheptanoyl-CoA. 9-Carboxy-6-methyl-3,7-dioxononanoyl-CoA + CoA <=> 7-Carboxy-4-methyl-5-oxoheptanoyl-CoA + Acetyl-CoA (R13483, EC 2.3.1.16). Catalysed by acetyl-CoA acyltransferase: acaB.
  3,24-Dioxocholest-4-en-26-oyl-CoA => Propanoyl-CoA + 3-Oxochol-4-en-24-oyl-CoA. 3,24-Dioxocholest-4-en-26-oyl-CoA + CoA <=> 3-Oxochol-4-en-24-oyl-CoA + Propanoyl-CoA (R13467, EC 2.3.1.16). Catalysed by acetyl-CoA acyltransferase: acaB.
  3,22-Dioxochol-4-en-24-oyl-CoA => Acetyl-CoA + 3-Oxopregnene-20-carboxyl-CoA. 3,22-Dioxochol-4-en-24-oyl-CoA + CoA <=> 3-Oxopregnene-20-carboxyl-CoA + Acetyl-CoA (R13471, EC 2.3.1.16). Catalysed by acetyl-CoA acyltransferase: acaB.

This pathway is Steroid degradation - Bacillus thuringiensis Al Hakam.
KEGG pathway btl00984
Class: Metabolism > Xenobiotics biodegradation and metabolism
